photosynthesislightreactions in an organism or community that the file does not name
Subsystem of PlantCoreMetabolism v1.3.0 (cropsinsilico/tissue-specific-FBA-models), a genome-scale metabolic model of an organism or community that the file does not name. It holds 3 reactions and 32 genes.

- 4 H+ [plastid] + 2 H2O [plastid] + 4 Photon [plastid] + 2 PLASTOQUINONE [plastid] -> 2 PLASTOQUINOL_1 [plastid] + 4 H+ [thylakoid] + OXYGEN-MOLECULE [plastid]. PSII-RXN:NIL (EC 1.10.3.-), encoded by Glyma.19G093600 or Glyma.09G073900 or Glyma.11G162200 or Glyma.13G028200 or Glyma.01G153500 or Glyma.06G073600 or Glyma.03G123100 or Glyma.06G055500 or Glyma.05G073600 or Glyma.15G174200 or Glyma.19G227400 or Glyma.06G122400 or Glyma.19G126700 or Glyma.06G217900 or Glyma.04G241000 or Glyma.17G262400 or Glyma.07G148400 or Glyma.04G095000 or Glyma.06G014500 or Glyma.04G055300 or Glyma.14G224100 or Glyma.04G014500 or Glyma.04G072300 or Glyma.03G230300 or Glyma.09G067700 or Glyma.08G281300.
- 2 Reduced_ferredoxins + NADP + H+ <-> 2 Oxidized_ferredoxins + NADPH in the plastid. 1.18.1.2-RXN:Ferredoxin--NADP(+) reductase, encoded by Glyma.01G165700 or Glyma.16G127300 or Glyma.09G024100 or Glyma.02G047600 or Glyma.11G077600 or Glyma.15G130100.
- Photon + Plastocyanin_Reduced + Oxidized_ferredoxins -> Reduced_ferredoxins + Oxidized_Plastocyanins in the plastid. RXN490-3650:NIL (EC 1.97.1.-), no gene assigned.